# 2-Oxocarboxylic acid metabolism - Wolbachia endosymbiont of Drosophila simulans wNo
KEGG pathway wed01210
Organism: Wolbachia endosymbiont of Drosophila simulans wNo (Prokaryotes > Bacteria > Alphaproteobacteria > Wolbachia)
The steps and any description are KEGG's general ones. This genome's genes are matched to them by orthology.
Class: Pathway map

## Citrate cycle, first carbon oxidation, oxaloacetate => 2-oxoglutarate (module M00010, complete in this genome)
(1) Oxaloacetate + Acetyl-CoA => Citrate. Citrate + CoA <=> Acetyl-CoA + H2O + Oxaloacetate (R00351, EC 2.3.3.1). Catalysed by citrate synthase: wNo_06790.
(2) Citrate => Isocitrate. Citrate <=> cis-Aconitate + H2O (R01325, EC 4.2.1.3). Catalysed by aconitate hydratase: acnA (wNo_06470). Then: Isocitrate <=> cis-Aconitate + H2O (R01900, EC 4.2.1.3). Catalysed by aconitate hydratase: acnA. Alternatively: Citrate <=> Isocitrate (R01324, EC 4.2.1.3). Catalysed by aconitate hydratase: acnA.
(3) Isocitrate => 2-Oxoglutarate. Isocitrate + NADP+ <=> Oxalosuccinate + NADPH + H+ (R01899, EC 1.1.1.42). Catalysed by isocitrate dehydrogenase: wNo_02520. Then: Oxalosuccinate <=> 2-Oxoglutarate + CO2 (R00268, EC 1.1.1.42). Catalysed by isocitrate dehydrogenase: wNo_02520. Alternatively: Isocitrate + NADP+ <=> 2-Oxoglutarate + CO2 + NADPH + H+ (R00267, EC 1.1.1.42). Catalysed by isocitrate dehydrogenase: wNo_02520.

## Further reactions
* N-Acetyl-L-glutamate => N-Acetyl-L-glutamate 5-phosphate. ATP + N-Acetyl-L-glutamate <=> ADP + N-Acetyl-L-glutamate 5-phosphate (R02649, EC 2.7.2.8). Catalysed by acetylglutamate kinase: argB (wNo_09220).
* N-Acetyl-L-glutamate 5-semialdehyde => N-Acetylornithine. N-Acetylornithine + 2-Oxoglutarate <=> N-Acetyl-L-glutamate 5-semialdehyde + L-Glutamate (R02283, EC 2.6.1.11). Catalysed by acetylornithine/N-succinyldiaminopimelate aminotransferase: argD1 (wNo_04080), argD2 (wNo_04450).
* L-Aspartate => 4-Phospho-L-aspartate. ATP + L-Aspartate <=> ADP + 4-Phospho-L-aspartate (R00480, EC 2.7.2.4). Catalysed by aspartate kinase: lysC (wNo_05200).
* 4-Phospho-L-aspartate => L-Aspartate 4-semialdehyde. L-Aspartate 4-semialdehyde + Orthophosphate + NADP+ <=> 4-Phospho-L-aspartate + NADPH + H+ (R02291, EC 1.2.1.11). Catalysed by aspartate-semialdehyde dehydrogenase: asd (wNo_03830).
* Links 2-Oxoglutarate + L-Phenylalanine and L-Glutamate + Phenylpyruvate. L-Phenylalanine + 2-Oxoglutarate <=> Phenylpyruvate + L-Glutamate (R00694, EC 2.6.1.1). Catalysed by aspartate aminotransferase: aspC (wNo_04980).
* Links 2-Oxoglutarate + L-Tyrosine and L-Glutamate + 3-(4-Hydroxyphenyl)pyruvate. L-Tyrosine + 2-Oxoglutarate <=> 3-(4-Hydroxyphenyl)pyruvate + L-Glutamate (R00734, EC 2.6.1.1). Catalysed by aspartate aminotransferase: aspC.
* 2-Oxoglutarate => Succinyl-CoA. 2-Oxoglutarate + CoA + NAD+ <=> Succinyl-CoA + CO2 + NADH + H+ (R08549, EC 1.2.1.105). Catalysed by 2-oxoglutarate dehydrogenase E1 component: sucA (wNo_01850); dihydrolipoyl dehydrogenase: lpdA1 (wNo_00330), lpdA2 (wNo_05260); 2-oxoglutarate dehydrogenase E2 component (dihydrolipoamide succinyltransferase): sucB (wNo_00930).
* 2-Oxoadipate => Glutaryl-CoA. 2-Oxoadipate + CoA + NAD+ <=> Glutaryl-CoA + CO2 + NADH + H+ (R01933, EC 1.2.1.-). Catalysed by dihydrolipoyl dehydrogenase: lpdA1, lpdA2; 2-oxoglutarate dehydrogenase E2 component (dihydrolipoamide succinyltransferase): sucB.
* Pyruvate => Acetyl-CoA. Pyruvate + CoA + NAD+ <=> Acetyl-CoA + CO2 + NADH + H+ (R00209, EC 1.2.1.104). Catalysed by pyruvate dehydrogenase E1 component subunit alpha: pdhA (wNo_00360); pyruvate dehydrogenase E1 component subunit beta: wNo_10880; dihydrolipoyl dehydrogenase: lpdA1, lpdA2; pyruvate dehydrogenase E2 component (dihydrolipoyllysine-residue acetyltransferase): wNo_04520.
* 3-Methyl-2-oxobutanoic acid => 2-Methylpropanoyl-CoA. 3-Methyl-2-oxobutanoic acid + CoA + NAD+ <=> 2-Methylpropanoyl-CoA + CO2 + NADH + H+ (R01210, EC 1.2.1.25). Catalysed by dihydrolipoyl dehydrogenase: lpdA1, lpdA2.
* (S)-3-Methyl-2-oxopentanoic acid => (S)-2-Methylbutanoyl-CoA. (S)-3-Methyl-2-oxopentanoic acid + CoA + NAD+ <=> (S)-2-Methylbutanoyl-CoA + CO2 + NADH + H+ (R03171, EC 1.2.1.25). Catalysed by dihydrolipoyl dehydrogenase: lpdA1, lpdA2.
* Oxaloacetate <=> L-Aspartate. L-Aspartate + 2-Oxoglutarate <=> Oxaloacetate + L-Glutamate (R00355, EC 2.6.1.1). Catalysed by aspartate aminotransferase: aspC.
* 4-Methyl-2-oxopentanoate => 3-Methylbutanoyl-CoA. 4-Methyl-2-oxopentanoate + CoA + NAD+ <=> 3-Methylbutanoyl-CoA + CO2 + NADH + H+ (R01651, EC 1.2.1.25). Catalysed by dihydrolipoyl dehydrogenase: lpdA1, lpdA2.

## Modules complete in this genome
* Citrate cycle, first carbon oxidation, oxaloacetate => 2-oxoglutarate (M00010)
* Citrate cycle, second carbon oxidation, 2-oxoglutarate => oxaloacetate (M00011)
* Pyruvate oxidation, pyruvate => acetyl-CoA (M00307)
